Listeria_monocytogenes_SLCC_7179 (opencobra/cobratoolbox), a genome-scale metabolic model of Listeria monocytogenes: subsystems with one or two reactions

Benzoate degradation
1. 4-oxalocrotonate tautomerase
   2-Hydroxymuconate <=> 4-Oxalocrotonate  (cytosol)
   Genes: 879090.7.peg.2483

beta-Alanine metabolism
1. aspartate 1-decarboxylase, EC 4.1.1.11, 4.1.1.15
   H+ + L-aspartate(1-) => CO2 + beta-alanine  (cytosol)
   Genes: 879090.7.peg.1875

Biotin metabolism
1. biotin-[acetyl-CoA-carboxylase] ligase, irreversible
   Diphosphate + Biotinyl-5'-AMP => H+ + ATP + Biotin  (cytosol)
   Genes: 879090.7.peg.1879
2. biotin-carboxyl-carrier-protein:carbon-dioxide ligase (ADP-forming)
   ATP + Holocarboxylase (biotin covalent bound to Lys residue of apoC) + Bicarbonate => H+ + phosphate + Carboxybiotin-carboxyl-carrier protein + ADP  (cytosol)
   Genes: 879090.7.peg.1330 and 879090.7.peg.1331 and 879090.7.peg.1879 and 879090.7.peg.1879

Aminobenzoate degradation
1. Acylamide aminohydrolase
   H2O + Benzamide => Ammonium + benzoate  (cytosol)
   Genes: 879090.7.peg.279

Oxidative phosphorylation
1. Cytochrome oxidase, proton pump (Menaquinol)
   4 H+ [cytosol] + 0.5 O2 [cytosol] + Menaquinol 8 [cytosol] => H2O [cytosol] + 4 H+ [extracellular space] + Menaquinone 8 [cytosol]
2. inorganic diphosphatase, EC 3.6.1.1
   H2O + Diphosphate => H+ + 2 phosphate  (cytosol)
   Genes: 879090.7.peg.1422

N-glycan synthesis
1. farnesyltranstransferase (trans,trans,cis-geranylgeranyl diphosphate-generating), EC 2.5.1.-
   Isopentenyl diphosphate + Farnesyl diphosphate => Diphosphate + trans,trans,cis-Geranylgeranyl diphosphate  (cytosol)
   Genes: 879090.7.peg.1289

tRNA Charging
1. glutamyl-tRNA reductase, EC 1.2.1.70
   H+ + NADPH + L-Glutamyl-tRNA(Glu) => NADP+ + L-Glutamate 1-semialdehyde + tRNA (Glu)  (cytosol)
   Genes: 879090.7.peg.1534
2. Glutamyl-tRNA synthetase, EC 6.1.1, 6.1.1.17, 6.1.1.24
   ATP + L-glutamate(1-) + tRNA (Glu) => AMP + Diphosphate + L-Glutamyl-tRNA(Glu)  (cytosol)
   Genes: 879090.7.peg.237

Tetrahydrobiopterin metabolism
1. GTP cyclohydrolase I, EC 3.5.4.16
   H2O + GTP => H+ + 7,8-dihydroneopterin 3'-triphosphate(4-) + Formate  (cytosol)
   Genes: 879090.7.peg.1909

Miscellaneous
1. carboxylic acid dissociation
   H2O + CO2 <=> H+ + Bicarbonate  (cytosol)

Biosynthesis of siderophore group nonribosomal peptides
1. isochorismatase, EC 3.3.2.1
   H2O + Isochorismate => pyruvate + 2,3-Dihydro-2,3-dihydroxybenzoate  (cytosol)
   Genes: 879090.7.peg.607

Lipoate metabolism
1. RE1944, EC 2.7.7.63, 6.3.1.20
   ATP + Lipoate <=> Diphosphate + lipoyl-AMP(1-)  (cytosol)
   Genes: 879090.7.peg.914 or 879090.7.peg.745

Naphthalene degradation
1. Acetyl-CoA:acetoacetyl-CoA transferase, alpha subunit (EC 2.8.3.8)
   Succinyl-CoA + Naphthyl-2-methyl-succinic acid <=> Succinate + Naphthyl-2-methyl-succinyl-CoA  (cytosol)
   Genes: 879090.7.peg.2155

Plant polysaccharide degradation
1. sucrose hydrolyzing enzyme, EC 2.4.1.10, 2.4.1.4, 2.4.1.9
   H2O + Sucrose => D-glucose + D-Fructose  (cytosol)
   Genes: 879090.7.peg.182

Lipopolysaccharide biosynthesis
1. dTDP-4-dehydrorhamnose reductase, reversible
   H+ + NADPH + dTDP-4-dehydro-6-deoxy-L-mannose(2-) <=> NADP+ + dTDP-L-rhamnose  (cytosol)
   Genes: 879090.7.peg.1069

Others
1. Peptide-methionine thioredoxin-disulfide S-oxidoreductase
   H2O + Oxidized thioredoxin + Peptide-L-methionine <=> Reduced thioredoxin + Peptide-L-methionine (R)-S-oxide  (cytosol)
   Genes: 879090.7.peg.1835

Sulfur metabolism
1. Thioredoxin reductase (EC 1.8.1.9)
   H+ + NADPH + Oxidized thioredoxin <=> NADP+ + Reduced thioredoxin  (cytosol)
   Genes: 879090.7.peg.2309 or 879090.7.peg.1938 or 879090.7.peg.2394